One subsystem of AGORA2 Lactobacillus rhamnosus HN001, a genome-scale metabolic model of Lactobacillus rhamnosus HN001, version 2.01: 19 reactions and 25 genes.
Reactions are grouped by the subsystem they have in other AGORA2 strains.

1. 5-Formyltetrahydrofolate:L-glutamate N-formiminotransferase
   5-formyltetrahydrofolate(2-) + L-glutamate ⇌ H+ + N-Formyl-L-glutamate + 5,6,7,8-Tetrahydrofolate  (cytoplasm)
   Genes: LRH_RS12000 or WP_014569713.1

2. Dihydrofolate Reductase, EC 1.5.1.3
   7,8-Dihydrofolate + H+ + NADPH ⇌ NADP+ + 5,6,7,8-Tetrahydrofolate  (cytoplasm)
   Genes: 486408.6.1791_12.peg

3. TetrahydrofolateL-glutamate gamma-ligase (ADP-forming), EC 6.3.2.17
   ATP + L-glutamate + 5,6,7,8-Tetrahydrofolate → ADP + H+ + phosphate + Tetrahydrofolyl-[Glu](2)  (cytoplasm)
   Genes: 486408.6.640_11_19.peg

4. Formate-Tetrahydrofolate Ligase, EC 6.3.2.17
   ATP + Formate + 5,6,7,8-Tetrahydrofolate → 10-Formyltetrahydrofolate + ADP + phosphate  (cytoplasm)
   Genes: WP_005685865.1 or LRH_RS06200

5. Folylpolyglutamate Synthetase (10Fthf), EC 6.3.2.17
   10-Formyltetrahydrofolate + ATP + 4 L-glutamate → 10-formyltetrahydrofolate-[Glu](5) + ADP + 3 H2O + H+ + phosphate  (cytoplasm)
   Genes: LRH_RS10315 and LRH_RS10315

6. Methenyltetrahydrofolate Cyclohydrolase, EC 3.5.4.9
   H2O + 5,10-Methenyltetrahydrofolate ⇌ 10-Formyltetrahydrofolate + H+  (cytoplasm)
   Genes: WP_005685865.1 or LRH_RS06200 or (LRH_RS11935 and LRH_RS11935)

7. Glutamate formiminotransferase (EC 2.1.2.5) @ Glutamate formyltransferase
   5-Formiminotetrahydrofolate + L-glutamate ⇌ N-Formimidoyl-L-glutamate + H+ + 5,6,7,8-Tetrahydrofolate  (cytoplasm)
   Genes: WP_014569713.1 or LRH_RS12000

8. Glycine Cleavage System, EC 2.1.2.10
   Glycine + NAD+ + 5,6,7,8-Tetrahydrofolate → CO2 + 5,10-Methylenetetrahydrofolate + NADH + Ammonium  (cytoplasm)
   Genes: purN or LRH_RS07845

9. methylenetetrahydrofolate reductase NADPH2, EC 1.5.1.20
   5-Methyltetrahydrofolate + NADP+ ⇌ 2 H+ + 5,10-Methylenetetrahydrofolate + NADPH  (cytoplasm)
   Genes: LRH_RS12655 or WP_005684208.1

10. Methylenetetrahydrofolate Dehydrogenase (NADP), EC 1.5.1.5
   5,10-Methylenetetrahydrofolate + NADP+ ⇌ 5,10-Methenyltetrahydrofolate + NADPH  (cytoplasm)
   Genes: LRH_RS11935 and LRH_RS11935

11. aminomethyltransferase
   5-formyltetrahydrofolate(2-) + H+ ⇌ H2O + 5,10-Methenyltetrahydrofolate  (cytoplasm)
   Genes: LRH_RS07845 or purN

12. rxn03005
   N2-Formyl-N1-(5-phospho-D-ribosyl)glycinamide + 2 H+ + 5,6,7,8-Tetrahydrofolate ⇌ N1-(5-Phospho-D-ribosyl)glycinamide + H2O + 5,10-Methenyltetrahydrofolate  (cytoplasm)
   Genes: purN or LRH_RS07845

13. alkaline phosphatase (Dihydroneopterin), EC 3.1.3.1
   7,8-dihydroneopterin 3-triphosphate(4-) + 3 H2O → Dihydroneopterin + 2 H+ + 3 phosphate  (cytoplasm)
   Genes: WP_005685326.1 or WP_005685827.1 or EL173_RS00950 or WP_005686195.1

14. dihydroneopterin aldolase, EC 4.1.2.25
   Dihydroneopterin → 2-Amino-4-hydroxy-6-hydroxymethyl-7,8-dihydropteridine + glycolaldehyde  (cytoplasm)
   Genes: WP_005684183.1 or WP_005686380.1

15. dihydropteroate synthase, EC 2.5.1.15
   2-Amino-4-hydroxy-6-hydroxymethyl-7,8-dihydropteridine + 4-Aminobenzoate → Dihydropteroate + H2O  (cytoplasm)

16. dihydrofolate synthase, EC 6.3.2.12
   ATP + Dihydropteroate + L-glutamate → ADP + 7,8-Dihydrofolate + H+ + phosphate  (cytoplasm)
   Genes: 486408.6.640_11_19.peg

17. dihydrofolate reductase, EC 1.5.1.3
   7,8-Dihydrofolate + NADP+ ⇌ Folate + NADPH  (cytoplasm)
   Genes: LRH_RS04760 or WP_005686414.1

18. Meso-diaminopimelate D-dehydrogenase, EC 1.4.1.16
   meso-2,6-Diaminoheptanedioate + H2O + NADP+ ⇌ H+ + L-2-Amino-6-oxopimelate + NADPH + Ammonium  (cytoplasm)
   Genes: 486408.6.2058.peg

19. 5-Formethyltetrahydrofolate Cyclo-Ligase, EC 6.3.3.2
   5-formyltetrahydrofolate(2-) + ATP → ADP + 5,10-Methenyltetrahydrofolate + phosphate  (cytoplasm)
   Genes: WP_005684062.1 or LRH_RS13200 or WP_005685738.1 or WP_005684649.1

Genes: LRH_RS12000, WP_014569713.1, WP_005685326.1, WP_005685827.1, EL173_RS00950, WP_005686195.1, 486408.6.2058.peg, LRH_RS04760, WP_005686414.1, 486408.6.1791_12.peg, 486408.6.640_11_19.peg, WP_005684183.1, WP_005686380.1, LRH_RS07845, purN, LRH_RS10315, WP_005684062.1, LRH_RS13200, WP_005685738.1, WP_005684649.1, WP_005685865.1, LRH_RS06200, LRH_RS12655, WP_005684208.1, LRH_RS11935

Subsystem: Folate metabolism